Reactions with no subsystem in Saccharomyces cerevisiae S288C (part 58 of 132)
Subsystem of modelSCE_PH20 (edkerk/pcSecYeastSpecies), a genome-scale metabolic model of Saccharomyces cerevisiae S288C. It holds 21264 reactions and 874 genes.

reaction | equation | compartment | EC | gene rule | PMID
YLR078C_cycle_accumulation | YLR078C_misf -> YLR078C_misf2 | endoplasmic reticulum | - | - | -
YLR078C_cycle_accumulation_sec_acc_Kar2p_complex: YLR078C cycle accumulation sec acc kar2p complex | 60 H2O + 60 ATP + YLR078C_misf2 -> 60 H+ + 60 phosphate + 60 ADP + YLR078C_misfolding_acc | endoplasmic reticulum | - | - | -
YLR078C_ERAD7C_sec_Dsk2p_Rad23p_Uba1p_complex: YLR078C ERAD sec Dsk2p Rad23p Uba1p complex | YLR078C_misf_G6 -> YLR078C_misfolding | cytoplasm | - | - | -
YLR078C_degradation_misfolding_c | YLR078C_misfolding -> YLR078C_subunit | cytoplasm | - | - | -
r_YLR078C_subunit_degradation | 317 H2O + 317 ATP + YLR078C_subunit -> 317 H+ + 317 phosphate + 16 L-glutamate + 6 L-methionine + 15 L-alanine + 18 L-glutamine + 317 ADP + 10 L-aspartate + 16 L-glycine + 10 L-arginine + 20 L-asparagine + 21 L-serine + 4 L-histidine + 14 L-isoleucine + 4 L-proline + 13 L-threonine + 2 L-tryptophan + 8 L-tyrosine + 26 L-leucine + 19 L-lysine + 10 L-phenylalanine + 13 L-valine | cytoplasm | - | - | -
YLR078C_COPII_TransM_ERGL1B_sec_Sec12p_Sar1p_Sec23p_Sec24p_Bet1p_Bos1p_complex: YLR078C_COPII_TransM_ERGL1B_sec_Sec12p_Sar1p_Sec23p_Sec24p_Bet1p_Bos1p_complex Pre budding complex forming for soluble proteins | H2O + GTP + YLR078C -> H+ + phosphate + GDP + YLR078C_COP_coated | endoplasmic reticulum | - | - | -
YLR078C_Mature: YLR078C Mature | YLR078C -> YLR078C_mature | Golgi | - | - | -
YLR088W_GPIRI_sec_GPIR_complex: YLR088W_GPI_the luminal part of the protein is attached to a GPI anchor via a phosphoethanolaminethe luminal part of the protein is attached to a GPI anchor via a phosphoethanolamine_GPIR_complex | 6-O-2-O-((2-aminoethyl)phosphoryl)-alpha-D-mannosyl-(1-2)-{alpha-D-mannosyl-2-O-((2-aminoethyl)phosphoryl)-(1-2)-alpha-D-mannosyl-(1-6)-2-O-((2-aminoethyl)phosphoryl)-alpha-D-mannosyl-(1-4)-alpha-D-glucosaminyl}-O-acyl-1-phosphatidyl-1D-myo-inositol + YLR088W -> H2O + YLR088W_GPI_G1 | endoplasmic reticulum | - | - | -
YLR088W_GPIRIII_sec_Per1p_complex: YLR088W_GPI_removal of the unsaturated acyl chain at the sn-2 position of diacylglycerol to form lyso-GPI_Per1p | H2O + YLR088W_GPI_G2 -> oleate + YLR088W_GPI_G3 | endoplasmic reticulum | - | - | -
YLR088W_GPIRIV_sec_Gup1p_complex: YLR088W_GPI_C26 saturated acyl chain is transferred to the sn-2 position_Gup1p | hexacosanoyl-CoA + YLR088W_GPI_G3 -> H+ + CoA + YLR088W_GPI_G4 | endoplasmic reticulum | - | - | -
YLR088W_degradation_misfolding_c | YLR088W_misfolding -> YLR088W_subunit | cytoplasm | - | - | -
r_YLR088W_subunit_degradation | 770 H2O + 770 ATP + YLR088W_subunit -> 770 H+ + 770 phosphate + 35 L-glutamate + 18 L-methionine + 40 L-alanine + 16 L-glutamine + 770 ADP + 18 L-aspartate + 30 L-glycine + 20 L-arginine + 32 L-asparagine + 66 L-serine + 6 L-cysteine + 12 L-histidine + 45 L-isoleucine + 23 L-proline + 27 L-threonine + 15 L-tryptophan + 18 L-tyrosine + 74 L-leucine + 22 L-lysine + 40 L-phenylalanine + 37 L-valine | cytoplasm | - | - | -
YLR088W_GLNG_Golgi_N_linked_glycosylation_I_sec_Och1p_complex: YLR088W GPI G6 M8 GLNG Golgi N linked glycosylation I sec Och1p complex | GDP-alpha-D-mannose + YLR088W_GPI_G6_M8 -> GDP + YLR088W_GPI_G6_M8_GNG_G1 | Golgi | - | - | -
YLR088W_GLNG_Golgi_N_linked_glycosylation_II_sec_MPOLI_complex: YLR088W GPI G6 M8 GLNG Golgi N linked glycosylation II sec MPOLI complex | 9 GDP-alpha-D-mannose + YLR088W_GPI_G6_M8_GNG_G1 -> 9 GDP + YLR088W_GPI_G6_M8_GNG_G2 | Golgi | - | - | -
YLR088W_GLNG_Golgi_N_linked_glycosylation_III_sec_MPoLII_complex: YLR088W GPI G6 M8 GLNG Golgi N linked glycosylation III sec MPoLII complex | 30 GDP-alpha-D-mannose + YLR088W_GPI_G6_M8_GNG_G2 -> 30 GDP + YLR088W_GPI_G6_M8_GNG_G3 | Golgi | - | - | -
YLR088W_GLNG_Golgi_N_linked_glycosylation_II_sec_Mnn1p_Mnn2p_Mnn5p_complex: YLR088W GPI G6 M8 GLNG Golgi N linked glycosylation II sec Mnn1p Mnn2p Mnn5p complex | GDP-alpha-D-mannose + YLR088W_GPI_G6_M8_GNG_G3 -> GDP + YLR088W_GPI_G6_M8_GNG_G4 | Golgi | - | - | -
YLR088W_Mature: YLR088W_GPI_G6_M8_GNG_G4 Mature | YLR088W_GPI_G6_M8_GNG_G4 -> YLR088W_GPI_G6_M8_GNG_G4_mature | Golgi | - | - | -
YLR207W_degradation_misfolding_c | YLR207W_misfolding -> YLR207W_subunit | cytoplasm | - | - | -
r_YLR207W_subunit_degradation | 1056 H2O + 1056 ATP + YLR207W_subunit -> 1056 H+ + 1056 phosphate + 50 L-glutamate + 24 L-methionine + 68 L-alanine + 53 L-glutamine + 1056 ADP + 42 L-aspartate + 44 L-glycine + 40 L-arginine + 53 L-asparagine + 58 L-serine + 5 L-cysteine + 22 L-histidine + 47 L-isoleucine + 30 L-proline + 38 L-threonine + 13 L-tryptophan + 48 L-tyrosine + 69 L-leucine + 41 L-lysine + 35 L-phenylalanine + 34 L-valine | cytoplasm | - | - | -
YLR207W_GLNG_Golgi_N_linked_glycosylation_I_sec_Och1p_complex: YLR207W M8 GLNG Golgi N linked glycosylation I sec Och1p complex | 5 GDP-alpha-D-mannose + YLR207W_M8 -> 5 GDP + YLR207W_M8_GNG_G1 | Golgi | - | - | -
YLR207W_GLNG_Golgi_N_linked_glycosylation_II_sec_MPOLI_complex: YLR207W M8 GLNG Golgi N linked glycosylation II sec MPOLI complex | 45 GDP-alpha-D-mannose + YLR207W_M8_GNG_G1 -> 45 GDP + YLR207W_M8_GNG_G2 | Golgi | - | - | -
YLR207W_GLNG_Golgi_N_linked_glycosylation_III_sec_MPoLII_complex: YLR207W M8 GLNG Golgi N linked glycosylation III sec MPoLII complex | 150 GDP-alpha-D-mannose + YLR207W_M8_GNG_G2 -> 150 GDP + YLR207W_M8_GNG_G3 | Golgi | - | - | -
YLR207W_GLNG_Golgi_N_linked_glycosylation_II_sec_Mnn1p_Mnn2p_Mnn5p_complex: YLR207W M8 GLNG Golgi N linked glycosylation II sec Mnn1p Mnn2p Mnn5p complex | 5 GDP-alpha-D-mannose + YLR207W_M8_GNG_G3 -> 5 GDP + YLR207W_M8_GNG_G4 | Golgi | - | - | -
YLR207W_Mature: YLR207W_M8_GNG_G4 Mature | YLR207W_M8_GNG_G4 -> YLR207W_M8_GNG_G4_mature | Golgi | - | - | -
YLR378C_misfold_ERAD_sec_Kar2p_complex: YLR378C ERAD misfold sec Kar2p complex | 12 H2O + 12 ATP + YLR378C -> 12 H+ + 12 phosphate + 12 ADP + YLR378C_misf | endoplasmic reticulum | - | - | -
YLR378C_ERAD2B | YLR378C_misf -> YLR378C_misf_G1 | endoplasmic reticulum | - | - | -
YLR378C_ERAD3B: YLR378C_ER no real function3 | YLR378C_misf_G1 -> YLR378C_misf_G2 | endoplasmic reticulum | - | - | -
YLR378C_ERAD4B: YLR378C_ER no real function4 | YLR378C_misf_G2 -> YLR378C_misf_G3 | endoplasmic reticulum | - | - | -
YLR378C_ERAD5B: YLR378C_GPImisfoldII | YLR378C_misf_G3 -> YLR378C_misf_G4 | endoplasmic reticulum | - | - | -
YLR378C_ERADM_sec_Cue1p_Ubc6p_Ubc7p_Hrd1p_Hrd3p_Der1p_complex: YLR378C sec Cue1p Ubc6p Ubc7p Hrd1p Hrd3p Der1p complex | YLR378C_misf_G4 -> YLR378C_misf_G5 | endoplasmic reticulum | - | - | -
YLR378C_ERADM2_sec_Cue1p_Ubc6p_Ubc7p_Doa10p_complex | YLR378C_misf_G4 -> YLR378C_misf_G5 | endoplasmic reticulum | - | - | -
YLR378C_cycle_accumulation | YLR378C_misf -> YLR378C_misf2 | endoplasmic reticulum | - | - | -
YLR378C_cycle_accumulation_sec_acc_Kar2p_complex: YLR378C cycle accumulation sec acc kar2p complex | 120 H2O + 120 ATP + YLR378C_misf2 -> 120 H+ + 120 phosphate + 120 ADP + YLR378C_misfolding_acc | endoplasmic reticulum | - | - | -
YLR378C_ERAD7C_sec_Dsk2p_Rad23p_Uba1p_complex: YLR378C ERAD sec Dsk2p Rad23p Uba1p complex | YLR378C_misf_G6 -> YLR378C_misfolding | cytoplasm | - | - | -
YLR378C_degradation_misfolding_c | YLR378C_misfolding -> YLR378C_subunit | cytoplasm | - | - | -
r_YLR378C_subunit_degradation | 624 H2O + 624 ATP + YLR378C_subunit -> 624 H+ + 624 phosphate + 19 L-glutamate + 15 L-methionine + 34 L-alanine + 23 L-glutamine + 624 ADP + 11 L-aspartate + 40 L-glycine + 19 L-arginine + 13 L-asparagine + 36 L-serine + 3 L-cysteine + L-histidine + 47 L-isoleucine + 24 L-proline + 30 L-threonine + 5 L-tryptophan + 18 L-tyrosine + 66 L-leucine + 22 L-lysine + 29 L-phenylalanine + 26 L-valine | cytoplasm | - | - | -
YLR378C_COPII_TransM_ERGL1B_sec_Sec12p_Sar1p_Sec23p_Sec24p_Bet1p_Bos1p_complex: YLR378C_COPII_TransM_ERGL1B_sec_Sec12p_Sar1p_Sec23p_Sec24p_Bet1p_Bos1p_complex Pre budding complex forming for soluble proteins | H2O + GTP + YLR378C -> H+ + phosphate + GDP + YLR378C_COP_coated | endoplasmic reticulum | - | - | -
YLR378C_Mature: YLR378C Mature | YLR378C -> YLR378C_mature | Golgi | - | - | -
YLR459W_GPIRI_sec_GPIR_complex: YLR459W_GPI_the luminal part of the protein is attached to a GPI anchor via a phosphoethanolaminethe luminal part of the protein is attached to a GPI anchor via a phosphoethanolamine_GPIR_complex | 6-O-2-O-((2-aminoethyl)phosphoryl)-alpha-D-mannosyl-(1-2)-{alpha-D-mannosyl-2-O-((2-aminoethyl)phosphoryl)-(1-2)-alpha-D-mannosyl-(1-6)-2-O-((2-aminoethyl)phosphoryl)-alpha-D-mannosyl-(1-4)-alpha-D-glucosaminyl}-O-acyl-1-phosphatidyl-1D-myo-inositol + YLR459W -> H2O + YLR459W_GPI_G1 | endoplasmic reticulum | - | - | -
YLR459W_GPIRIII_sec_Per1p_complex: YLR459W_GPI_removal of the unsaturated acyl chain at the sn-2 position of diacylglycerol to form lyso-GPI_Per1p | H2O + YLR459W_GPI_G2 -> oleate + YLR459W_GPI_G3 | endoplasmic reticulum | - | - | -
YLR459W_GPIRIV_sec_Gup1p_complex: YLR459W_GPI_C26 saturated acyl chain is transferred to the sn-2 position_Gup1p | hexacosanoyl-CoA + YLR459W_GPI_G3 -> H+ + CoA + YLR459W_GPI_G4 | endoplasmic reticulum | - | - | -
YLR459W_ERAD7C_sec_Dsk2p_Rad23p_Uba1p_complex: YLR459W GPI G6 ERAD sec Dsk2p Rad23p Uba1p complex | YLR459W_GPI_G6_misf_G6 -> YLR459W_misfolding | cytoplasm | - | - | -
YLR459W_degradation_misfolding_c | YLR459W_misfolding -> YLR459W_subunit | cytoplasm | - | - | -
r_YLR459W_subunit_degradation | 484 H2O + 484 ATP + YLR459W_subunit -> 484 H+ + 484 phosphate + 7 L-glutamate + 5 L-methionine + 19 L-alanine + 12 L-glutamine + 484 ADP + 7 L-aspartate + 17 L-glycine + 9 L-arginine + 15 L-asparagine + 37 L-serine + 3 L-cysteine + 6 L-histidine + 42 L-isoleucine + 19 L-proline + 14 L-threonine + 8 L-tryptophan + 20 L-tyrosine + 63 L-leucine + 11 L-lysine + 37 L-phenylalanine + 23 L-valine | cytoplasm | - | - | -
YLR459W_Mature: YLR459W_GPI_G6 Mature | YLR459W_GPI_G6 -> YLR459W_GPI_G6_mature | Golgi | - | - | -
YML012W_misfold_ERAD_sec_Kar2p_complex: YML012W ERAD misfold sec Kar2p complex | 5 H2O + 5 ATP + YML012W -> 5 H+ + 5 phosphate + 5 ADP + YML012W_misf | endoplasmic reticulum | - | - | -
YML012W_ERAD2B | YML012W_misf -> YML012W_misf_G1 | endoplasmic reticulum | - | - | -
YML012W_ERAD3B: YML012W_ER no real function3 | YML012W_misf_G1 -> YML012W_misf_G2 | endoplasmic reticulum | - | - | -
YML012W_ERAD4B: YML012W_ER no real function4 | YML012W_misf_G2 -> YML012W_misf_G3 | endoplasmic reticulum | - | - | -
YML012W_ERAD5B: YML012W_GPImisfoldII | YML012W_misf_G3 -> YML012W_misf_G4 | endoplasmic reticulum | - | - | -
YML012W_ERADM_sec_Cue1p_Ubc6p_Ubc7p_Hrd1p_Hrd3p_Der1p_complex: YML012W sec Cue1p Ubc6p Ubc7p Hrd1p Hrd3p Der1p complex | YML012W_misf_G4 -> YML012W_misf_G5 | endoplasmic reticulum | - | - | -
YML012W_ERADM2_sec_Cue1p_Ubc6p_Ubc7p_Doa10p_complex | YML012W_misf_G4 -> YML012W_misf_G5 | endoplasmic reticulum | - | - | -
YML012W_cycle_accumulation | YML012W_misf -> YML012W_misf2 | endoplasmic reticulum | - | - | -
YML012W_cycle_accumulation_sec_acc_Kar2p_complex: YML012W cycle accumulation sec acc kar2p complex | 50 H2O + 50 ATP + YML012W_misf2 -> 50 H+ + 50 phosphate + 50 ADP + YML012W_misfolding_acc | endoplasmic reticulum | - | - | -
YML012W_ERAD7C_sec_Dsk2p_Rad23p_Uba1p_complex: YML012W ERAD sec Dsk2p Rad23p Uba1p complex | YML012W_misf_G6 -> YML012W_misfolding | cytoplasm | - | - | -
YML012W_degradation_misfolding_c | YML012W_misfolding -> YML012W_subunit | cytoplasm | - | - | -
r_YML012W_subunit_degradation | 248 H2O + 248 ATP + YML012W_subunit -> 248 H+ + 248 phosphate + 17 L-glutamate + L-methionine + 12 L-alanine + 6 L-glutamine + 248 ADP + 15 L-aspartate + 9 L-glycine + 18 L-arginine + 11 L-asparagine + 14 L-serine + 2 L-cysteine + 3 L-histidine + 14 L-isoleucine + 3 L-proline + 9 L-threonine + 2 L-tryptophan + 5 L-tyrosine + 15 L-leucine + 9 L-lysine + 9 L-phenylalanine + 18 L-valine | cytoplasm | - | - | -
YML012W_COPII_TransM_ERGL1B_sec_Sec12p_Sar1p_Sec23p_Sec24p_Bet1p_Bos1p_complex: YML012W_COPII_TransM_ERGL1B_sec_Sec12p_Sar1p_Sec23p_Sec24p_Bet1p_Bos1p_complex Pre budding complex forming for soluble proteins | H2O + GTP + YML012W -> H+ + phosphate + GDP + YML012W_COP_coated | endoplasmic reticulum | - | - | -
YML012W_Mature: YML012W Mature | YML012W -> YML012W_mature | Golgi | - | - | -
YML013W_misfold_ERAD_sec_Kar2p_complex: YML013W ERAD misfold sec Kar2p complex | 15 H2O + 15 ATP + YML013W -> 15 H+ + 15 phosphate + 15 ADP + YML013W_misf | endoplasmic reticulum | - | - | -
YML013W_ERAD2B | YML013W_misf -> YML013W_misf_G1 | endoplasmic reticulum | - | - | -
YML013W_ERAD3B: YML013W_ER no real function3 | YML013W_misf_G1 -> YML013W_misf_G2 | endoplasmic reticulum | - | - | -
YML013W_ERAD4B: YML013W_ER no real function4 | YML013W_misf_G2 -> YML013W_misf_G3 | endoplasmic reticulum | - | - | -
YML013W_ERAD5B: YML013W_GPImisfoldII | YML013W_misf_G3 -> YML013W_misf_G4 | endoplasmic reticulum | - | - | -
YML013W_ERADM_sec_Cue1p_Ubc6p_Ubc7p_Hrd1p_Hrd3p_Der1p_complex: YML013W sec Cue1p Ubc6p Ubc7p Hrd1p Hrd3p Der1p complex | YML013W_misf_G4 -> YML013W_misf_G5 | endoplasmic reticulum | - | - | -
YML013W_ERADM2_sec_Cue1p_Ubc6p_Ubc7p_Doa10p_complex | YML013W_misf_G4 -> YML013W_misf_G5 | endoplasmic reticulum | - | - | -
YML013W_cycle_accumulation | YML013W_misf -> YML013W_misf2 | endoplasmic reticulum | - | - | -
YML013W_cycle_accumulation_sec_acc_Kar2p_complex: YML013W cycle accumulation sec acc kar2p complex | 150 H2O + 150 ATP + YML013W_misf2 -> 150 H+ + 150 phosphate + 150 ADP + YML013W_misfolding_acc | endoplasmic reticulum | - | - | -
YML013W_ERAD7C_sec_Dsk2p_Rad23p_Uba1p_complex: YML013W ERAD sec Dsk2p Rad23p Uba1p complex | YML013W_misf_G6 -> YML013W_misfolding | cytoplasm | - | - | -
YML013W_degradation_misfolding_c | YML013W_misfolding -> YML013W_subunit | cytoplasm | - | - | -
r_YML013W_subunit_degradation | 759 H2O + 759 ATP + YML013W_subunit -> 759 H+ + 759 phosphate + 53 L-glutamate + 12 L-methionine + 28 L-alanine + 22 L-glutamine + 759 ADP + 34 L-aspartate + 23 L-glycine + 25 L-arginine + 29 L-asparagine + 40 L-serine + 6 L-cysteine + 14 L-histidine + 33 L-isoleucine + 34 L-proline + 38 L-threonine + 7 L-tryptophan + 12 L-tyrosine + 74 L-leucine + 42 L-lysine + 30 L-phenylalanine + 29 L-valine | cytoplasm | - | - | -
YML013W_COPII_TransM_ERGL1B_sec_Sec12p_Sar1p_Sec23p_Sec24p_Bet1p_Bos1p_complex: YML013W_COPII_TransM_ERGL1B_sec_Sec12p_Sar1p_Sec23p_Sec24p_Bet1p_Bos1p_complex Pre budding complex forming for soluble proteins | H2O + GTP + YML013W -> H+ + phosphate + GDP + YML013W_COP_coated | endoplasmic reticulum | - | - | -
YML013W_Mature: YML013W Mature | YML013W -> YML013W_mature | Golgi | - | - | -
YML019W_DSB_sec_BIP_NEFS_complex: YML019W_DSB_PDI_BIP_NEFS_complex Formation of folding complex with Kar2ATP and disulfide bond formation | 8.325 H2O + 8.325 ATP + YML019W -> 8.325 H+ + 8.325 phosphate + 8.325 ADP + YML019W_Kar2ATPcplx | endoplasmic reticulum | - | - | -
YML019W_ERAD7C_sec_Dsk2p_Rad23p_Uba1p_complex: YML019W DSB ERAD sec Dsk2p Rad23p Uba1p complex | YML019W_DSB_misf_G6 -> YML019W_misfolding | cytoplasm | - | - | -
YML019W_degradation_misfolding_c | YML019W_misfolding -> YML019W_subunit | cytoplasm | - | - | -
r_YML019W_subunit_degradation | 400 H2O + 400 ATP + YML019W_subunit -> 400 H+ + 400 phosphate + 10 L-glutamate + 10 L-methionine + 15 L-alanine + 13 L-glutamine + 400 ADP + 11 L-aspartate + 14 L-glycine + 6 L-arginine + 17 L-asparagine + 26 L-serine + 6 L-cysteine + 4 L-histidine + 26 L-isoleucine + 16 L-proline + 13 L-threonine + 3 L-tryptophan + 17 L-tyrosine + 31 L-leucine + 17 L-lysine + 25 L-phenylalanine + 29 L-valine | cytoplasm | - | - | -
YML019W_Mature: YML019W_DSB Mature | YML019W_DSB -> YML019W_DSB_mature | Golgi | - | - | -
YML029W_misfold_ERAD_sec_Kar2p_complex: YML029W ERAD misfold sec Kar2p complex | 21 H2O + 21 ATP + YML029W -> 21 H+ + 21 phosphate + 21 ADP + YML029W_misf | endoplasmic reticulum | - | - | -
YML029W_ERAD2B | YML029W_misf -> YML029W_misf_G1 | endoplasmic reticulum | - | - | -
YML029W_ERAD3B: YML029W_ER no real function3 | YML029W_misf_G1 -> YML029W_misf_G2 | endoplasmic reticulum | - | - | -
YML029W_ERAD4B: YML029W_ER no real function4 | YML029W_misf_G2 -> YML029W_misf_G3 | endoplasmic reticulum | - | - | -
YML029W_ERAD5B: YML029W_GPImisfoldII | YML029W_misf_G3 -> YML029W_misf_G4 | endoplasmic reticulum | - | - | -
YML029W_ERADM_sec_Cue1p_Ubc6p_Ubc7p_Hrd1p_Hrd3p_Der1p_complex: YML029W sec Cue1p Ubc6p Ubc7p Hrd1p Hrd3p Der1p complex | YML029W_misf_G4 -> YML029W_misf_G5 | endoplasmic reticulum | - | - | -
YML029W_ERADM2_sec_Cue1p_Ubc6p_Ubc7p_Doa10p_complex | YML029W_misf_G4 -> YML029W_misf_G5 | endoplasmic reticulum | - | - | -
YML029W_cycle_accumulation | YML029W_misf -> YML029W_misf2 | endoplasmic reticulum | - | - | -
YML029W_cycle_accumulation_sec_acc_Kar2p_complex: YML029W cycle accumulation sec acc kar2p complex | 210 H2O + 210 ATP + YML029W_misf2 -> 210 H+ + 210 phosphate + 210 ADP + YML029W_misfolding_acc | endoplasmic reticulum | - | - | -
YML029W_ERAD7C_sec_Dsk2p_Rad23p_Uba1p_complex: YML029W ERAD sec Dsk2p Rad23p Uba1p complex | YML029W_misf_G6 -> YML029W_misfolding | cytoplasm | - | - | -
YML029W_degradation_misfolding_c | YML029W_misfolding -> YML029W_subunit | cytoplasm | - | - | -
r_YML029W_subunit_degradation | 1089 H2O + 1089 ATP + YML029W_subunit -> 1089 H+ + 1089 phosphate + 65 L-glutamate + 12 L-methionine + 33 L-alanine + 37 L-glutamine + 1089 ADP + 50 L-aspartate + 29 L-glycine + 37 L-arginine + 61 L-asparagine + 68 L-serine + 8 L-cysteine + 19 L-histidine + 70 L-isoleucine + 46 L-proline + 44 L-threonine + 10 L-tryptophan + 34 L-tyrosine + 89 L-leucine + 41 L-lysine + 44 L-phenylalanine + 42 L-valine | cytoplasm | - | - | -
YML029W_COPII_TransM_ERGL1B_sec_Sec12p_Sar1p_Sec23p_Sec24p_Bet1p_Bos1p_complex: YML029W_COPII_TransM_ERGL1B_sec_Sec12p_Sar1p_Sec23p_Sec24p_Bet1p_Bos1p_complex Pre budding complex forming for soluble proteins | H2O + GTP + YML029W -> H+ + phosphate + GDP + YML029W_COP_coated | endoplasmic reticulum | - | - | -
YML029W_Mature: YML029W Mature | YML029W -> YML029W_mature | Golgi | - | - | -
YML055W_misfold_ERAD_sec_Kar2p_complex: YML055W ERAD misfold sec Kar2p complex | 4 H2O + 4 ATP + YML055W -> 4 H+ + 4 phosphate + 4 ADP + YML055W_misf | endoplasmic reticulum | - | - | -
YML055W_ERAD2B | YML055W_misf -> YML055W_misf_G1 | endoplasmic reticulum | - | - | -
YML055W_ERAD3B: YML055W_ER no real function3 | YML055W_misf_G1 -> YML055W_misf_G2 | endoplasmic reticulum | - | - | -
YML055W_ERAD4B: YML055W_ER no real function4 | YML055W_misf_G2 -> YML055W_misf_G3 | endoplasmic reticulum | - | - | -
YML055W_ERAD5B: YML055W_GPImisfoldII | YML055W_misf_G3 -> YML055W_misf_G4 | endoplasmic reticulum | - | - | -
YML055W_ERADM_sec_Cue1p_Ubc6p_Ubc7p_Hrd1p_Hrd3p_Der1p_complex: YML055W sec Cue1p Ubc6p Ubc7p Hrd1p Hrd3p Der1p complex | YML055W_misf_G4 -> YML055W_misf_G5 | endoplasmic reticulum | - | - | -
YML055W_ERADM2_sec_Cue1p_Ubc6p_Ubc7p_Doa10p_complex | YML055W_misf_G4 -> YML055W_misf_G5 | endoplasmic reticulum | - | - | -
YML055W_cycle_accumulation | YML055W_misf -> YML055W_misf2 | endoplasmic reticulum | - | - | -
YML055W_cycle_accumulation_sec_acc_Kar2p_complex: YML055W cycle accumulation sec acc kar2p complex | 40 H2O + 40 ATP + YML055W_misf2 -> 40 H+ + 40 phosphate + 40 ADP + YML055W_misfolding_acc | endoplasmic reticulum | - | - | -
YML055W_ERAD7C_sec_Dsk2p_Rad23p_Uba1p_complex: YML055W ERAD sec Dsk2p Rad23p Uba1p complex | YML055W_misf_G6 -> YML055W_misfolding | cytoplasm | - | - | -
YML055W_degradation_misfolding_c | YML055W_misfolding -> YML055W_subunit | cytoplasm | - | - | -
r_YML055W_subunit_degradation | 204 H2O + 204 ATP + YML055W_subunit -> 204 H+ + 204 phosphate + 14 L-glutamate + L-methionine + 9 L-alanine + 5 L-glutamine + 204 ADP + 5 L-aspartate + 8 L-glycine + 6 L-arginine + 8 L-asparagine + 9 L-serine + L-histidine + 5 L-isoleucine + 2 L-proline + 5 L-threonine + 2 L-tryptophan + 12 L-tyrosine + 19 L-leucine + 21 L-lysine + 12 L-phenylalanine + 14 L-valine | cytoplasm | - | - | -
YML055W_COPII_TransM_ERGL1B_sec_Sec12p_Sar1p_Sec23p_Sec24p_Bet1p_Bos1p_complex: YML055W_COPII_TransM_ERGL1B_sec_Sec12p_Sar1p_Sec23p_Sec24p_Bet1p_Bos1p_complex Pre budding complex forming for soluble proteins | H2O + GTP + YML055W -> H+ + phosphate + GDP + YML055W_COP_coated | endoplasmic reticulum | - | - | -
YML055W_Mature: YML055W Mature | YML055W -> YML055W_mature | Golgi | - | - | -
YML077W_misfold_ERAD_sec_Kar2p_complex: YML077W ERAD misfold sec Kar2p complex | 4 H2O + 4 ATP + YML077W -> 4 H+ + 4 phosphate + 4 ADP + YML077W_misf | endoplasmic reticulum | - | - | -
YML077W_ERAD2B | YML077W_misf -> YML077W_misf_G1 | endoplasmic reticulum | - | - | -
YML077W_ERAD3B: YML077W_ER no real function3 | YML077W_misf_G1 -> YML077W_misf_G2 | endoplasmic reticulum | - | - | -
YML077W_ERAD4B: YML077W_ER no real function4 | YML077W_misf_G2 -> YML077W_misf_G3 | endoplasmic reticulum | - | - | -
YML077W_ERAD5B: YML077W_GPImisfoldII | YML077W_misf_G3 -> YML077W_misf_G4 | endoplasmic reticulum | - | - | -
YML077W_ERADL_sec_Cue1p_Ubc6p_Ubc7p_Yos9p_Hrd1p_Hrd3p_Der1p_Usa1p_complex: YML077W_Survaliancecplx formation of misfoled protein_Yos9p_Hrd3p_Hrd1p_Usa1p_Der1p | YML077W_misf_G4 -> YML077W_misf_G5 | endoplasmic reticulum | - | - | -
YML077W_cycle_accumulation | YML077W_misf -> YML077W_misf2 | endoplasmic reticulum | - | - | -
YML077W_cycle_accumulation_sec_acc_Kar2p_complex: YML077W cycle accumulation sec acc kar2p complex | 40 H2O + 40 ATP + YML077W_misf2 -> 40 H+ + 40 phosphate + 40 ADP + YML077W_misfolding_acc | endoplasmic reticulum | - | - | -
YML077W_ERAD7C_sec_Dsk2p_Rad23p_Uba1p_complex: YML077W ERAD sec Dsk2p Rad23p Uba1p complex | YML077W_misf_G6 -> YML077W_misfolding | cytoplasm | - | - | -
YML077W_degradation_misfolding_c | YML077W_misfolding -> YML077W_subunit | cytoplasm | - | - | -
r_YML077W_subunit_degradation | 206 H2O + 206 ATP + YML077W_subunit -> 206 H+ + 206 phosphate + 7 L-glutamate + 5 L-methionine + 6 L-alanine + 8 L-glutamine + 206 ADP + 6 L-aspartate + 8 L-glycine + 8 L-arginine + 12 L-asparagine + 19 L-serine + 3 L-cysteine + 3 L-histidine + 12 L-isoleucine + 2 L-proline + 9 L-threonine + 3 L-tryptophan + 10 L-tyrosine + 13 L-leucine + 9 L-lysine + 9 L-phenylalanine + 8 L-valine | cytoplasm | - | - | -
YML077W_COPII_normal_ERGL1A_sec_Sec12p_Sar1p_Sec23p_Sec24p_Erv29p_Bet1p_Bos1p_complex: YML077W_s_COPII_normal_ERGL1A_sec_Sec12p_Sar1p_Sec23p_Sec24p_Erv29p_Bet1p_Bos1p_complex Pre budding complex forming for soluble proteins | H2O + GTP + YML077W -> H+ + phosphate + GDP + YML077W_COP_coated | endoplasmic reticulum | - | - | -
YML077W_Mature: YML077W Mature | YML077W -> YML077W_mature | Golgi | - | - | -
YML077W_transportFromGolgiToOthercompartment: YML077W mature transportFromGolgiToOthercompartment | YML077W_mature -> YML077W_folding | Golgi | - | - | -
YML115C_degradation_misfolding_c | YML115C_misfolding -> YML115C_subunit | cytoplasm | - | - | -
r_YML115C_subunit_degradation | 668 H2O + 668 ATP + YML115C_subunit -> 668 H+ + 668 phosphate + 36 L-glutamate + 11 L-methionine + 28 L-alanine + 21 L-glutamine + 668 ADP + 41 L-aspartate + 32 L-glycine + 26 L-arginine + 23 L-asparagine + 41 L-serine + 3 L-cysteine + 14 L-histidine + 32 L-isoleucine + 23 L-proline + 22 L-threonine + 7 L-tryptophan + 26 L-tyrosine + 49 L-leucine + 28 L-lysine + 23 L-phenylalanine + 29 L-valine | cytoplasm | - | - | -
YML115C_GLNG_Golgi_N_linked_glycosylation_I_sec_Och1p_complex: YML115C M8 GLNG Golgi N linked glycosylation I sec Och1p complex | 2 GDP-alpha-D-mannose + YML115C_M8 -> 2 GDP + YML115C_M8_GNG_G1 | Golgi | - | - | -
YML115C_GLNG_Golgi_N_linked_glycosylation_II_sec_MPOLI_complex: YML115C M8 GLNG Golgi N linked glycosylation II sec MPOLI complex | 18 GDP-alpha-D-mannose + YML115C_M8_GNG_G1 -> 18 GDP + YML115C_M8_GNG_G2 | Golgi | - | - | -
YML115C_GLNG_Golgi_N_linked_glycosylation_III_sec_MPoLII_complex: YML115C M8 GLNG Golgi N linked glycosylation III sec MPoLII complex | 60 GDP-alpha-D-mannose + YML115C_M8_GNG_G2 -> 60 GDP + YML115C_M8_GNG_G3 | Golgi | - | - | -
YML115C_GLNG_Golgi_N_linked_glycosylation_II_sec_Mnn1p_Mnn2p_Mnn5p_complex: YML115C M8 GLNG Golgi N linked glycosylation II sec Mnn1p Mnn2p Mnn5p complex | 2 GDP-alpha-D-mannose + YML115C_M8_GNG_G3 -> 2 GDP + YML115C_M8_GNG_G4 | Golgi | - | - | -
YML115C_Mature: YML115C_M8_GNG_G4 Mature | YML115C_M8_GNG_G4 -> YML115C_M8_GNG_G4_mature | Golgi | - | - | -
YMR022W_misfold_ERAD_sec_Kar2p_complex: YMR022W ERAD misfold sec Kar2p complex | 4 H2O + 4 ATP + YMR022W -> 4 H+ + 4 phosphate + 4 ADP + YMR022W_misf | endoplasmic reticulum | - | - | -
YMR022W_ERAD2B | YMR022W_misf -> YMR022W_misf_G1 | endoplasmic reticulum | - | - | -
YMR022W_ERAD3B: YMR022W_ER no real function3 | YMR022W_misf_G1 -> YMR022W_misf_G2 | endoplasmic reticulum | - | - | -
YMR022W_ERAD4B: YMR022W_ER no real function4 | YMR022W_misf_G2 -> YMR022W_misf_G3 | endoplasmic reticulum | - | - | -
YMR022W_ERAD5B: YMR022W_GPImisfoldII | YMR022W_misf_G3 -> YMR022W_misf_G4 | endoplasmic reticulum | - | - | -
YMR022W_ERADL_sec_Cue1p_Ubc6p_Ubc7p_Yos9p_Hrd1p_Hrd3p_Der1p_Usa1p_complex: YMR022W_Survaliancecplx formation of misfoled protein_Yos9p_Hrd3p_Hrd1p_Usa1p_Der1p | YMR022W_misf_G4 -> YMR022W_misf_G5 | endoplasmic reticulum | - | - | -
YMR022W_cycle_accumulation | YMR022W_misf -> YMR022W_misf2 | endoplasmic reticulum | - | - | -
YMR022W_cycle_accumulation_sec_acc_Kar2p_complex: YMR022W cycle accumulation sec acc kar2p complex | 40 H2O + 40 ATP + YMR022W_misf2 -> 40 H+ + 40 phosphate + 40 ADP + YMR022W_misfolding_acc | endoplasmic reticulum | - | - | -
YMR022W_ERAD7C_sec_Dsk2p_Rad23p_Uba1p_complex: YMR022W ERAD sec Dsk2p Rad23p Uba1p complex | YMR022W_misf_G6 -> YMR022W_misfolding | cytoplasm | - | - | -
YMR022W_degradation_misfolding_c | YMR022W_misfolding -> YMR022W_subunit | cytoplasm | - | - | -
r_YMR022W_subunit_degradation | 214 H2O + 214 ATP + YMR022W_subunit -> 214 H+ + 214 phosphate + 12 L-glutamate + 5 L-methionine + 7 L-alanine + 6 L-glutamine + 214 ADP + 9 L-aspartate + 8 L-glycine + 5 L-arginine + 9 L-asparagine + 15 L-serine + 3 L-cysteine + 2 L-histidine + 14 L-isoleucine + 18 L-proline + 4 L-threonine + 3 L-tryptophan + 4 L-tyrosine + 18 L-leucine + 11 L-lysine + 6 L-phenylalanine + 7 L-valine | cytoplasm | - | - | -
YMR022W_COPII_normal_ERGL1A_sec_Sec12p_Sar1p_Sec23p_Sec24p_Erv29p_Bet1p_Bos1p_complex: YMR022W_s_COPII_normal_ERGL1A_sec_Sec12p_Sar1p_Sec23p_Sec24p_Erv29p_Bet1p_Bos1p_complex Pre budding complex forming for soluble proteins | H2O + GTP + YMR022W -> H+ + phosphate + GDP + YMR022W_COP_coated | endoplasmic reticulum | - | - | -
YMR022W_Mature: YMR022W Mature | YMR022W -> YMR022W_mature | Golgi | - | - | -
YMR149W_misfold_ERAD_sec_Kar2p_complex: YMR149W ERAD misfold sec Kar2p complex | 7 H2O + 7 ATP + YMR149W -> 7 H+ + 7 phosphate + 7 ADP + YMR149W_misf | endoplasmic reticulum | - | - | -
YMR149W_ERAD2B | YMR149W_misf -> YMR149W_misf_G1 | endoplasmic reticulum | - | - | -
YMR149W_ERAD3B: YMR149W_ER no real function3 | YMR149W_misf_G1 -> YMR149W_misf_G2 | endoplasmic reticulum | - | - | -
YMR149W_ERAD4B: YMR149W_ER no real function4 | YMR149W_misf_G2 -> YMR149W_misf_G3 | endoplasmic reticulum | - | - | -
YMR149W_ERAD5B: YMR149W_GPImisfoldII | YMR149W_misf_G3 -> YMR149W_misf_G4 | endoplasmic reticulum | - | - | -
YMR149W_ERADM_sec_Cue1p_Ubc6p_Ubc7p_Hrd1p_Hrd3p_Der1p_complex: YMR149W sec Cue1p Ubc6p Ubc7p Hrd1p Hrd3p Der1p complex | YMR149W_misf_G4 -> YMR149W_misf_G5 | endoplasmic reticulum | - | - | -
YMR149W_ERADM2_sec_Cue1p_Ubc6p_Ubc7p_Doa10p_complex | YMR149W_misf_G4 -> YMR149W_misf_G5 | endoplasmic reticulum | - | - | -
YMR149W_cycle_accumulation | YMR149W_misf -> YMR149W_misf2 | endoplasmic reticulum | - | - | -
YMR149W_cycle_accumulation_sec_acc_Kar2p_complex: YMR149W cycle accumulation sec acc kar2p complex | 70 H2O + 70 ATP + YMR149W_misf2 -> 70 H+ + 70 phosphate + 70 ADP + YMR149W_misfolding_acc | endoplasmic reticulum | - | - | -
YMR149W_ERAD7C_sec_Dsk2p_Rad23p_Uba1p_complex: YMR149W ERAD sec Dsk2p Rad23p Uba1p complex | YMR149W_misf_G6 -> YMR149W_misfolding | cytoplasm | - | - | -
YMR149W_degradation_misfolding_c | YMR149W_misfolding -> YMR149W_subunit | cytoplasm | - | - | -
r_YMR149W_subunit_degradation | 347 H2O + 347 ATP + YMR149W_subunit -> 347 H+ + 347 phosphate + 16 L-glutamate + 4 L-methionine + 21 L-alanine + 6 L-glutamine + 347 ADP + 10 L-aspartate + 13 L-glycine + 8 L-arginine + 13 L-asparagine + 19 L-serine + L-cysteine + 5 L-histidine + 28 L-isoleucine + 15 L-proline + 19 L-threonine + L-tryptophan + 7 L-tyrosine + 28 L-leucine + 16 L-lysine + 19 L-phenylalanine + 19 L-valine | cytoplasm | - | - | -
YMR149W_COPII_TransM_ERGL1B_sec_Sec12p_Sar1p_Sec23p_Sec24p_Bet1p_Bos1p_complex: YMR149W_COPII_TransM_ERGL1B_sec_Sec12p_Sar1p_Sec23p_Sec24p_Bet1p_Bos1p_complex Pre budding complex forming for soluble proteins | H2O + GTP + YMR149W -> H+ + phosphate + GDP + YMR149W_COP_coated | endoplasmic reticulum | - | - | -
YMR149W_Mature: YMR149W Mature | YMR149W -> YMR149W_mature | Golgi | - | - | -
YMR264W_misfold_ERAD_sec_Kar2p_complex: YMR264W ERAD misfold sec Kar2p complex | 5 H2O + 5 ATP + YMR264W -> 5 H+ + 5 phosphate + 5 ADP + YMR264W_misf | endoplasmic reticulum | - | - | -
YMR264W_ERAD2B | YMR264W_misf -> YMR264W_misf_G1 | endoplasmic reticulum | - | - | -
YMR264W_ERAD3B: YMR264W_ER no real function3 | YMR264W_misf_G1 -> YMR264W_misf_G2 | endoplasmic reticulum | - | - | -
YMR264W_ERAD4B: YMR264W_ER no real function4 | YMR264W_misf_G2 -> YMR264W_misf_G3 | endoplasmic reticulum | - | - | -
YMR264W_ERAD5B: YMR264W_GPImisfoldII | YMR264W_misf_G3 -> YMR264W_misf_G4 | endoplasmic reticulum | - | - | -
YMR264W_ERADM_sec_Cue1p_Ubc6p_Ubc7p_Hrd1p_Hrd3p_Der1p_complex: YMR264W sec Cue1p Ubc6p Ubc7p Hrd1p Hrd3p Der1p complex | YMR264W_misf_G4 -> YMR264W_misf_G5 | endoplasmic reticulum | - | - | -
YMR264W_ERADM2_sec_Cue1p_Ubc6p_Ubc7p_Doa10p_complex | YMR264W_misf_G4 -> YMR264W_misf_G5 | endoplasmic reticulum | - | - | -
YMR264W_cycle_accumulation | YMR264W_misf -> YMR264W_misf2 | endoplasmic reticulum | - | - | -
YMR264W_cycle_accumulation_sec_acc_Kar2p_complex: YMR264W cycle accumulation sec acc kar2p complex | 50 H2O + 50 ATP + YMR264W_misf2 -> 50 H+ + 50 phosphate + 50 ADP + YMR264W_misfolding_acc | endoplasmic reticulum | - | - | -
YMR264W_ERAD7C_sec_Dsk2p_Rad23p_Uba1p_complex: YMR264W ERAD sec Dsk2p Rad23p Uba1p complex | YMR264W_misf_G6 -> YMR264W_misfolding | cytoplasm | - | - | -
YMR264W_degradation_misfolding_c | YMR264W_misfolding -> YMR264W_subunit | cytoplasm | - | - | -
r_YMR264W_subunit_degradation | 236 H2O + 236 ATP + YMR264W_subunit -> 236 H+ + 236 phosphate + 14 L-glutamate + 5 L-methionine + 13 L-alanine + 11 L-glutamine + 236 ADP + 10 L-aspartate + 13 L-glycine + 13 L-arginine + 16 L-asparagine + 12 L-serine + L-cysteine + 5 L-histidine + 3 L-isoleucine + 10 L-proline + 10 L-threonine + L-tryptophan + 2 L-tyrosine + 18 L-leucine + 8 L-lysine + 8 L-phenylalanine + 10 L-valine | cytoplasm | - | - | -
YMR264W_COPII_TransM_ERGL1B_sec_Sec12p_Sar1p_Sec23p_Sec24p_Bet1p_Bos1p_complex: YMR264W_COPII_TransM_ERGL1B_sec_Sec12p_Sar1p_Sec23p_Sec24p_Bet1p_Bos1p_complex Pre budding complex forming for soluble proteins | H2O + GTP + YMR264W -> H+ + phosphate + GDP + YMR264W_COP_coated | endoplasmic reticulum | - | - | -
YMR264W_Mature: YMR264W Mature | YMR264W -> YMR264W_mature | Golgi | - | - | -
YMR276W_folding_n: YMR276W folding into n | YMR276W_peptide -> YMR276W_folding | nucleus | - | - | -
YMR276W_misfold_n: YMR276W Misfolding | YMR276W_folding -> YMR276W_misfolding | nucleus | - | - | -
YMR276W_degradation_misfolding_n: YMR276W Misfolding | YMR276W_misfolding -> YMR276W_subunit | nucleus | - | - | -
Mach_proteasome_complex_formation | YMR276W_folding [nucleus] + YEL037C_folding [cytoplasm] + YJL001W_folding [cytoplasm] + YOR157C_folding [cytoplasm] + YER094C_folding [cytoplasm] + YER012W_folding [cytoplasm] + YPR103W_folding [cytoplasm] + YBL041W_folding [cytoplasm] + YFR050C_folding [cytoplasm] + YGL011C_folding [cytoplasm] + YML092C_folding [cytoplasm] + YGR135W_folding [cytoplasm] + YOL038W_folding [cytoplasm] + YGR253C_folding [cytoplasm] + YMR314W_folding [cytoplasm] + YOR362C_folding [cytoplasm] + YDL097C_folding [cytoplasm] + YDL147W_folding [cytoplasm] + YDR363W_A_folding [cytoplasm] + YDR427W_folding [cytoplasm] + YER021W_folding [cytoplasm] + YFR004W_folding [cytoplasm] + YFR052W_folding [cytoplasm] + YOR261C_folding [cytoplasm] + YPR108W_folding [cytoplasm] + YKL145W_folding [cytoplasm] + YDL007W_folding [cytoplasm] + YDR394W_folding [cytoplasm] + YOR259C_folding [cytoplasm] + YOR117W_folding [cytoplasm] + YGL048C_folding [cytoplasm] + YHR027C_folding [cytoplasm] + YIL075C_folding [cytoplasm] + YHR200W_folding [cytoplasm] + YLR421C_folding [cytoplasm] + YER143W_folding [cytoplasm] + YFR010W_folding [cytoplasm] + YBR082C_folding [cytoplasm] + YFL007W_folding [cytoplasm] + YGL141W_folding [cytoplasm] + YKL010C_folding [nucleus] + YHL030W_folding [cytoplasm] -> Mach_proteasome_complex [cytoplasm] | several | - | - | -
YNL287W_misfold_ERAD_sec_Kar2p_complex: YNL287W ERAD misfold sec Kar2p complex | 23 H2O + 23 ATP + YNL287W -> 23 H+ + 23 phosphate + 23 ADP + YNL287W_misf | endoplasmic reticulum | - | - | -
YNL287W_ERAD2B | YNL287W_misf -> YNL287W_misf_G1 | endoplasmic reticulum | - | - | -
YNL287W_ERAD3B: YNL287W_ER no real function3 | YNL287W_misf_G1 -> YNL287W_misf_G2 | endoplasmic reticulum | - | - | -
YNL287W_ERAD4B: YNL287W_ER no real function4 | YNL287W_misf_G2 -> YNL287W_misf_G3 | endoplasmic reticulum | - | - | -
YNL287W_ERAD5B: YNL287W_GPImisfoldII | YNL287W_misf_G3 -> YNL287W_misf_G4 | endoplasmic reticulum | - | - | -
YNL287W_ERADL_sec_Cue1p_Ubc6p_Ubc7p_Yos9p_Hrd1p_Hrd3p_Der1p_Usa1p_complex: YNL287W_Survaliancecplx formation of misfoled protein_Yos9p_Hrd3p_Hrd1p_Usa1p_Der1p | YNL287W_misf_G4 -> YNL287W_misf_G5 | endoplasmic reticulum | - | - | -
YNL287W_cycle_accumulation | YNL287W_misf -> YNL287W_misf2 | endoplasmic reticulum | - | - | -
YNL287W_cycle_accumulation_sec_acc_Kar2p_complex: YNL287W cycle accumulation sec acc kar2p complex | 230 H2O + 230 ATP + YNL287W_misf2 -> 230 H+ + 230 phosphate + 230 ADP + YNL287W_misfolding_acc | endoplasmic reticulum | - | - | -
YNL287W_ERAD7C_sec_Dsk2p_Rad23p_Uba1p_complex: YNL287W ERAD sec Dsk2p Rad23p Uba1p complex | YNL287W_misf_G6 -> YNL287W_misfolding | cytoplasm | - | - | -
YNL287W_degradation_misfolding_c | YNL287W_misfolding -> YNL287W_subunit | cytoplasm | - | - | -
r_YNL287W_subunit_degradation | 1215 H2O + 1215 ATP + YNL287W_subunit -> 1215 H+ + 1215 phosphate + 69 L-glutamate + 13 L-methionine + 63 L-alanine + 35 L-glutamine + 1215 ADP + 59 L-aspartate + 25 L-glycine + 35 L-arginine + 58 L-asparagine + 97 L-serine + 11 L-cysteine + 14 L-histidine + 68 L-isoleucine + 34 L-proline + 53 L-threonine + 2 L-tryptophan + 23 L-tyrosine + 111 L-leucine + 59 L-lysine + 49 L-phenylalanine + 58 L-valine | cytoplasm | - | - | -
YNL287W_COPII_normal_ERGL1A_sec_Sec12p_Sar1p_Sec23p_Sec24p_Erv29p_Bet1p_Bos1p_complex: YNL287W_s_COPII_normal_ERGL1A_sec_Sec12p_Sar1p_Sec23p_Sec24p_Erv29p_Bet1p_Bos1p_complex Pre budding complex forming for soluble proteins | H2O + GTP + YNL287W -> H+ + phosphate + GDP + YNL287W_COP_coated | endoplasmic reticulum | - | - | -
YNL287W_Mature: YNL287W Mature | YNL287W -> YNL287W_mature | Golgi | - | - | -
YNR006W_misfold_ERAD_sec_Kar2p_complex: YNR006W ERAD misfold sec Kar2p complex | 16 H2O + 16 ATP + YNR006W -> 16 H+ + 16 phosphate + 16 ADP + YNR006W_misf | endoplasmic reticulum | - | - | -
YNR006W_ERAD2B | YNR006W_misf -> YNR006W_misf_G1 | endoplasmic reticulum | - | - | -
YNR006W_ERAD3B: YNR006W_ER no real function3 | YNR006W_misf_G1 -> YNR006W_misf_G2 | endoplasmic reticulum | - | - | -
YNR006W_ERAD4B: YNR006W_ER no real function4 | YNR006W_misf_G2 -> YNR006W_misf_G3 | endoplasmic reticulum | - | - | -
YNR006W_ERAD5B: YNR006W_GPImisfoldII | YNR006W_misf_G3 -> YNR006W_misf_G4 | endoplasmic reticulum | - | - | -
YNR006W_ERADL_sec_Cue1p_Ubc6p_Ubc7p_Yos9p_Hrd1p_Hrd3p_Der1p_Usa1p_complex: YNR006W_Survaliancecplx formation of misfoled protein_Yos9p_Hrd3p_Hrd1p_Usa1p_Der1p | YNR006W_misf_G4 -> YNR006W_misf_G5 | endoplasmic reticulum | - | - | -
YNR006W_cycle_accumulation | YNR006W_misf -> YNR006W_misf2 | endoplasmic reticulum | - | - | -
YNR006W_cycle_accumulation_sec_acc_Kar2p_complex: YNR006W cycle accumulation sec acc kar2p complex | 160 H2O + 160 ATP + YNR006W_misf2 -> 160 H+ + 160 phosphate + 160 ADP + YNR006W_misfolding_acc | endoplasmic reticulum | - | - | -
YNR006W_ERAD7C_sec_Dsk2p_Rad23p_Uba1p_complex: YNR006W ERAD sec Dsk2p Rad23p Uba1p complex | YNR006W_misf_G6 -> YNR006W_misfolding | cytoplasm | - | - | -
YNR006W_degradation_misfolding_c | YNR006W_misfolding -> YNR006W_subunit | cytoplasm | - | - | -
r_YNR006W_subunit_degradation | 808 H2O + 808 ATP + YNR006W_subunit -> 808 H+ + 808 phosphate + 64 L-glutamate + 12 L-methionine + 30 L-alanine + 40 L-glutamine + 808 ADP + 39 L-aspartate + 11 L-glycine + 33 L-arginine + 30 L-asparagine + 68 L-serine + 10 L-cysteine + 12 L-histidine + 37 L-isoleucine + 48 L-proline + 27 L-threonine + 2 L-tryptophan + 19 L-tyrosine + 52 L-leucine + 47 L-lysine + 12 L-phenylalanine + 30 L-valine | cytoplasm | - | - | -
YNR006W_COPII_normal_ERGL1A_sec_Sec12p_Sar1p_Sec23p_Sec24p_Erv29p_Bet1p_Bos1p_complex: YNR006W_s_COPII_normal_ERGL1A_sec_Sec12p_Sar1p_Sec23p_Sec24p_Erv29p_Bet1p_Bos1p_complex Pre budding complex forming for soluble proteins | H2O + GTP + YNR006W -> H+ + phosphate + GDP + YNR006W_COP_coated | endoplasmic reticulum | - | - | -
YNR006W_Mature: YNR006W Mature | YNR006W -> YNR006W_mature | Golgi | - | - | -
YNR026C_degradation_misfolding_c | YNR026C_misfolding -> YNR026C_subunit | cytoplasm | - | - | -